Drug metabolism in Homo sapiens (part 3 of 4)
Subsystem of blankName (QuantitativeBiology/ai-hackathon-humangem), a genome-scale metabolic model of Homo sapiens. It holds 572 reactions and 55 genes.

288. 2HATVLACGLUCitr
   2-hydroxy-atorvastatin-lactone-glucuronide [endoplasmic reticulum] <=> 2-hydroxy-atorvastatin-lactone-glucuronide [cytosol]

289. efflux of 2-hydroxy-atorvastatin-lactone-glucuronide into bile
   ATP [cytosol] + H2O [cytosol] + 2-hydroxy-atorvastatin-lactone-glucuronide [cytosol] => ADP [cytosol] + H+ [cytosol] + Pi [cytosol] + 2-hydroxy-atorvastatin-lactone-glucuronide [extracellular]
   Genes: ABCC2 or ABCB1
   Evidence: PMID 17470524, 16258024

290. oxidation of atorvastatin lactone to 4-hydroxy-atorvastatin-lactone in hepatocytes, EC 1.14.13.-, 1.14.14.1
   H+ + NADPH + O2 + atorvastatin-lactone => H2O + NADP+ + 4-hydroxy-atorvastatin-lactone / para-hydroxy-atorvastatin lactone  (endoplasmic reticulum)
   Genes: CYP3A5 or CYP3A4
   Evidence: PMID 14531725, 9804052, 12036392, 15998357, 16388406, 18720283

291. 4HATVLACitr
   4-hydroxy-atorvastatin-lactone / para-hydroxy-atorvastatin lactone [endoplasmic reticulum] <=> 4-hydroxy-atorvastatin-lactone / para-hydroxy-atorvastatin lactone [cytosol]

292. conversion of 4-hydroxy-atorvastatin-lactone to its acid form in hepatocytes, EC 3.1.1.2
   H2O + 4-hydroxy-atorvastatin-lactone / para-hydroxy-atorvastatin lactone => H+ + 4-hydroxy-atorvastatin-acid / para-hydroxy-atorvastatin acid  (cytosol)
   Genes: PON3
   Evidence: PMID 11038166, 14531725, 11950779

293. efflux of 4-hydroxy-atorvastatin-acid into bile
   ATP [cytosol] + H2O [cytosol] + 4-hydroxy-atorvastatin-acid / para-hydroxy-atorvastatin acid [cytosol] => ADP [cytosol] + H+ [cytosol] + Pi [cytosol] + 4-hydroxy-atorvastatin-acid / para-hydroxy-atorvastatin acid [extracellular]
   Genes: ABCC2 or ABCB1
   Evidence: PMID 17470524, 16258024

294. efflux of 4-hydroxy-atorvastatin-acid into portal blood
   4-hydroxy-atorvastatin-acid / para-hydroxy-atorvastatin acid [cytosol] <=> 4-hydroxy-atorvastatin-acid / para-hydroxy-atorvastatin acid [extracellular]
   Evidence: PMID 14531725, 9804052, 12036392, 18720283

295. conversion of 4-hydroxy-atorvastatin-lactone to its acid form in hepatocytes
   ATP + 4-hydroxy-atorvastatin-acid / para-hydroxy-atorvastatin acid => AMP + PPi + 4-hydroxy-atorvastatin-lactone / para-hydroxy-atorvastatin lactone  (cytosol)
   Evidence: PMID 11038166, 14531725, 11950779

296. efflux of 4-hydroxy-atorvastatin-lactone into bile
   ATP [cytosol] + H2O [cytosol] + 4-hydroxy-atorvastatin-lactone / para-hydroxy-atorvastatin lactone [cytosol] => ADP [cytosol] + H+ [cytosol] + Pi [cytosol] + 4-hydroxy-atorvastatin-lactone / para-hydroxy-atorvastatin lactone [extracellular]
   Genes: ABCC2 or ABCB1
   Evidence: PMID 17470524, 16258024

297. efflux of 4-hydroxy-atorvastatin-lactone into portal blood
   4-hydroxy-atorvastatin-lactone / para-hydroxy-atorvastatin lactone [cytosol] <=> 4-hydroxy-atorvastatin-lactone / para-hydroxy-atorvastatin lactone [extracellular]
   Evidence: PMID 14531725, 9804052, 12036392, 18720283

298. 4HATVACIDitr
   4-hydroxy-atorvastatin-acid / para-hydroxy-atorvastatin acid [endoplasmic reticulum] <=> 4-hydroxy-atorvastatin-acid / para-hydroxy-atorvastatin acid [cytosol]

299. glucuronidation of atorvastatin lactone to atorvastain lactone ether glucuronide (G3) in hepatocytes, EC 2.4.1.17
   UDP-glucuronate + atorvastatin-lactone => H+ + UDP + atorvastatin-lactone-ether-glucuronide / G3  (endoplasmic reticulum)
   Genes: UGT2B7 or UGT1A1 or UGT1A8 or UGT1A3 or UGT1A4
   Evidence: PMID 17470524

300. spontaneous conversion of atorvastain lactone ether glucuronide (G3) to atorvastatin-lactone in hepatocytes
   H2O + atorvastatin-lactone-ether-glucuronide / G3 => glucuronate + atorvastatin-lactone  (endoplasmic reticulum)
   Evidence: PMID 17470524

301. ATVACIDitr
   atorvastatin-acid [cytosol] <=> atorvastatin-acid [endoplasmic reticulum]

302. oxidation of atorvastatin acid to 2-hydroxy-atorvastatin-acid in hepatocytes, EC 1.14.13.-, 1.14.14.1
   H+ + NADPH + O2 + atorvastatin-acid => H2O + NADP+ + 2-hydroxy-atorvastatin-acid / ortho-hydroxy-atorvastatin acid  (endoplasmic reticulum)
   Genes: CYP3A5 or CYP2C8 or CYP3A4
   Evidence: PMID 14531725, 9804052, 12036392, 15998357, 16388406, 18720283

303. glucuronidation of 2-hydroxy-atorvastatin-acid in hepatocytes, EC 2.4.1.17
   UDP-glucuronate + 2-hydroxy-atorvastatin-acid / ortho-hydroxy-atorvastatin acid => UDP + 2-hydroxy-atorvastatin-acyl-glucuronide  (endoplasmic reticulum)
   Genes: UGT1A3 or UGT1A4
   Evidence: PMID 17470524, 16258024

304. 2HATVACIDGLUCitr
   2-hydroxy-atorvastatin-acyl-glucuronide [endoplasmic reticulum] <=> 2-hydroxy-atorvastatin-acyl-glucuronide [cytosol]

305. efflux of 2-hydroxy-atorvastatin-acyl-glucuronide into bile
   ATP [cytosol] + H2O [cytosol] + 2-hydroxy-atorvastatin-acyl-glucuronide [cytosol] => ADP [cytosol] + H+ [cytosol] + Pi [cytosol] + 2-hydroxy-atorvastatin-acyl-glucuronide [extracellular]
   Genes: ABCC2 or ABCB1
   Evidence: PMID 17470524, 16258024

306. 2HATVACIDitr
   2-hydroxy-atorvastatin-acid / ortho-hydroxy-atorvastatin acid [endoplasmic reticulum] <=> 2-hydroxy-atorvastatin-acid / ortho-hydroxy-atorvastatin acid [cytosol]

307. conversion of 2-hydroxy-atorvastatin-acid to its lactone form in hepatocytes
   ATP + 2-hydroxy-atorvastatin-acid / ortho-hydroxy-atorvastatin acid => AMP + PPi + 2-hydroxy-atorvastatin-lactone / ortho-hydroxy-atorvastatin lactone  (cytosol)
   Evidence: PMID 11038166, 14531725, 11950779

308. conversion of 2-hydroxy-atorvastatin-lactone to its acid form in hepatocytes, EC 3.1.1.2
   H2O + 2-hydroxy-atorvastatin-lactone / ortho-hydroxy-atorvastatin lactone => H+ + 2-hydroxy-atorvastatin-acid / ortho-hydroxy-atorvastatin acid  (cytosol)
   Genes: PON3
   Evidence: PMID 11038166, 14531725, 11950779

309. efflux of 2-hydroxy-atorvastatin-acid into bile
   ATP [cytosol] + H2O [cytosol] + 2-hydroxy-atorvastatin-acid / ortho-hydroxy-atorvastatin acid [cytosol] => ADP [cytosol] + H+ [cytosol] + Pi [cytosol] + 2-hydroxy-atorvastatin-acid / ortho-hydroxy-atorvastatin acid [extracellular]
   Genes: ABCC2 or ABCB1
   Evidence: PMID 17470524, 16258024

310. efflux of 2-hydroxy-atorvastatin-acid into portal blood
   2-hydroxy-atorvastatin-acid / ortho-hydroxy-atorvastatin acid [cytosol] <=> 2-hydroxy-atorvastatin-acid / ortho-hydroxy-atorvastatin acid [extracellular]
   Evidence: PMID 14531725, 9804052, 12036392, 18720283

311. efflux of 2-hydroxy-atorvastatin-lactone into bile
   ATP [cytosol] + H2O [cytosol] + 2-hydroxy-atorvastatin-lactone / ortho-hydroxy-atorvastatin lactone [cytosol] => ADP [cytosol] + H+ [cytosol] + Pi [cytosol] + 2-hydroxy-atorvastatin-lactone / ortho-hydroxy-atorvastatin lactone [extracellular]
   Genes: ABCC2 or ABCB1
   Evidence: PMID 17470524, 16258024

312. efflux of 2-hydroxy-atorvastatin-lactone into portal blood
   2-hydroxy-atorvastatin-lactone / ortho-hydroxy-atorvastatin lactone [cytosol] <=> 2-hydroxy-atorvastatin-lactone / ortho-hydroxy-atorvastatin lactone [extracellular]
   Evidence: PMID 14531725, 9804052, 12036392, 18720283

313. oxidation of atorvastatin acid to 4-hydroxy-atorvastatin-acid in hepatocytes, EC 1.14.13.-, 1.14.14.1
   H+ + NADPH + O2 + atorvastatin-acid => H2O + NADP+ + 4-hydroxy-atorvastatin-acid / para-hydroxy-atorvastatin acid  (endoplasmic reticulum)
   Genes: CYP3A5 or CYP2C8 or CYP3A4
   Evidence: PMID 14531725, 9804052, 12036392, 15998357, 16388406, 18720283

314. glucuronidation of atorvastatin to atorvastatin acyl glucuronide (G2) in hepatocytes, EC 2.4.1.17
   UDP-glucuronate + atorvastatin-acid => UDP + atorvastatin-acyl-glucuronide / G2  (endoplasmic reticulum)
   Genes: UGT2B7 or UGT1A1 or UGT1A8 or UGT1A3 or UGT1A4
   Evidence: PMID 17470524

315. spontaneous conversion of glucuronide (G2) to lactone form of atorvastatin
   atorvastatin-acyl-glucuronide / G2 => glucuronate + atorvastatin-lactone  (endoplasmic reticulum)
   Evidence: PMID 17470524

316. glucuronidation of atorvastatin to atorvastatin ether glucuronide (G1) in hepatocytes, EC 2.4.1.17
   2 UDP-glucuronate + atorvastatin-acid => 2 H+ + 2 UDP + atorvastatin-ether-glucuronide -G1  (endoplasmic reticulum)
   Genes: UGT1A9 or UGT1A3 or UGT1A4
   Evidence: PMID 17470524

317. spontaneous conversion of atorvastatin ether glucuronide (G1) to atorvastatin-acid
   2 H2O + atorvastatin-ether-glucuronide -G1 => 2 glucuronate + atorvastatin-acid  (endoplasmic reticulum)
   Evidence: PMID 17470524

318. uptake of torasemide into hepatocytes via OAT1
   AKG [cytosol] + Na+ [extracellular] + Torasemide [extracellular] <=> AKG [extracellular] + Na+ [cytosol] + Torasemide [cytosol]
   Genes: SLC22A6
   Evidence: PMID 15039295, 16934049, 15592327, 10919840

319. uptake of torasemide into enterocytes via diffusion
   Torasemide [extracellular] <=> Torasemide [cytosol]

320. TMDitr
   Torasemide [cytosol] <=> Torasemide [endoplasmic reticulum]

321. tolyl methylhydroxylation of torasemide in hepatocytes, EC 1.14.13.-
   H+ + NADPH + O2 + Torasemide => H2O + NADP+ + Torasemide-M1  (endoplasmic reticulum)
   Genes: CYP2C9
   Evidence: PMID 7891318, 9474471, 15592327, 16969365, 19442083

322. oxidation of torasemide-M1 to M5 in hepatocytes, EC 1.14.13.-
   O2 + Torasemide-M1 => H+ + H2O + Torasemide-M5  (endoplasmic reticulum)
   Genes: CYP2C9
   Evidence: PMID 7891318, 9474471, 15592327, 16969365, 19442083

323. TMDM5itr
   Torasemide-M5 [cytosol] <=> Torasemide-M5 [endoplasmic reticulum]

324. TMDM1itr
   Torasemide-M1 [endoplasmic reticulum] <=> Torasemide-M1 [cytosol]

325. hydroxylation of torasemide to torasemide-M3 in hepatocytes
   H+ + NADPH + O2 + Torasemide => H2O + NADP+ + Torasemide-M3  (endoplasmic reticulum)
   Evidence: PMID 7891318, 9474471, 15592327, 16969365, 19442083

326. TMDM3itr
   Torasemide-M3 [cytosol] <=> Torasemide-M3 [endoplasmic reticulum]

327. efflux of losartan by P-gp from the enterocytes into lumen, EC 3.6.3.44
   ATP [cytosol] + H2O [cytosol] + Losartan [cytosol] => ADP [cytosol] + H+ [cytosol] + Pi [cytosol] + Losartan [extracellular]
   Genes: ABCB1
   Evidence: PMID 20103563

328. uptake of losartan via diffusion into enterocytes
   Losartan [extracellular] <=> Losartan [cytosol]
   Evidence: PMID 10725273, 18824524

329. LSTNitr
   Losartan [cytosol] <=> Losartan [endoplasmic reticulum]

330. oxidation of losartan to active metabolite EXP3174 (M6) in hepatocytes, EC 1.14.13.-
   O2 + Losartan => H+ + H2O + Losartan-E3174/ losartan-M6  (endoplasmic reticulum)
   Genes: CYP2C9 or CYP3A4
   Evidence: PMID 16029066, 7736913, 1352222, 8529329, 7736926, 11408373

331. glucuronidation of losartan-M6 to losartan-M4 in hepatocytes
   UDP-glucuronate + Losartan-E3174/ losartan-M6 => UDP + Losartan-M4 (glucuronide derivative)  (endoplasmic reticulum)
   Evidence: PMID 16029066, 1352222, 18378273

332. LSTNM4itr
   Losartan-M4 (glucuronide derivative) [cytosol] <=> Losartan-M4 (glucuronide derivative) [endoplasmic reticulum]

333. LST4EXPitr
   Losartan-E3174/ losartan-M6 [endoplasmic reticulum] <=> Losartan-E3174/ losartan-M6 [cytosol]

334. formation of losartan-N1-glucuronide in hepatocytes, EC 2.4.1.17
   UDP-glucuronate + Losartan => UDP + Losartan-N1-glucuronide  (endoplasmic reticulum)
   Genes: UGT1A10
   Evidence: PMID 18378273

335. LSTN1GLUCitr
   Losartan-N1-glucuronide [cytosol] <=> Losartan-N1-glucuronide [endoplasmic reticulum]

336. oxidation of losartan to Losartan-M1 in hepatocytes, EC 1.14.13.-
   H+ + NADPH + O2 + Losartan => H2O + NADP+ + Losartan-M1  (endoplasmic reticulum)
   Genes: CYP2C9 or CYP3A4
   Evidence: PMID 16029066, 1352222, 18378273

337. LSTNM1itr
   Losartan-M1 [cytosol] <=> Losartan-M1 [endoplasmic reticulum]

338. oxidation of losartan to Losartan-M2 in hepatocytes, EC 1.14.13.-
   H+ + NADPH + O2 + Losartan => H2O + NADP+ + Losartan-M2  (endoplasmic reticulum)
   Genes: CYP2C9 or CYP3A4
   Evidence: PMID 16029066, 1352222, 18378273

339. LSTNM2itr
   Losartan-M2 [cytosol] <=> Losartan-M2 [endoplasmic reticulum]

340. oxidation of losartan to Losartan-M5 in hepatocytes, EC 1.14.13.-
   H+ + NADPH + O2 + Losartan => H2O + NADP+ + Losartan-M5  (endoplasmic reticulum)
   Genes: CYP2C9 or CYP3A4
   Evidence: PMID 16029066, 1352222, 18378273

341. LSTNM5itr
   Losartan-M5 [cytosol] <=> Losartan-M5 [endoplasmic reticulum]

342. glucuronidation of losartan to losartan-M7/Losartan-N2-glucuronide in hepatocytes, EC 2.4.1.17
   UDP-glucuronate + Losartan => UDP + Losartan-N2-glucuronide / Losartan-M7  (endoplasmic reticulum)
   Genes: UGT2B7 or UGT2B17 or UGT1A9 or UGT1A1 or UGT1A8 or UGT1A10 or UGT1A3 or UGT1A7 or UGT1A4
   Evidence: PMID 16029066, 1352222, 18378273

343. LSTNM7itr
   Losartan-N2-glucuronide / Losartan-M7 [endoplasmic reticulum] <=> Losartan-N2-glucuronide / Losartan-M7 [cytosol]

344. uptake of Losartan-N2-glucuronide / Losartan-M7 into hepatocytes via diffusion
   Losartan-N2-glucuronide / Losartan-M7 [extracellular] <=> Losartan-N2-glucuronide / Losartan-M7 [cytosol]
   Evidence: PMID 16029066

345. efflux of Losartan-N1-glucuronide into hepatic vein
   Losartan-N1-glucuronide [cytosol] <=> Losartan-N1-glucuronide [extracellular]
   Evidence: PMID 9918907, 16029066, 9518174, 1352222

346. efflux of Losartan-M1 into hepatic vein
   Losartan-M1 [cytosol] <=> Losartan-M1 [extracellular]
   Evidence: PMID 9918907, 16029066, 9518174, 1352222

347. efflux of Losartan-M2 into hepatic vein
   Losartan-M2 [cytosol] <=> Losartan-M2 [extracellular]
   Evidence: PMID 9918907, 16029066, 9518174, 1352222

348. efflux of Losartan-M4 (glucuronide derivative) into hepatic vein
   Losartan-M4 (glucuronide derivative) [cytosol] <=> Losartan-M4 (glucuronide derivative) [extracellular]
   Evidence: PMID 9918907, 16029066, 9518174, 1352222

349. efflux of Losartan-M5 into hepatic vein
   Losartan-M5 [cytosol] <=> Losartan-M5 [extracellular]
   Evidence: PMID 9918907, 16029066, 9518174, 1352222

350. efflux of N-desmethyl-rosuvastatin into bile
   ATP [cytosol] + H2O [cytosol] + N-desmethyl-rosuvastatin [cytosol] => ADP [cytosol] + H+ [cytosol] + Pi [cytosol] + N-desmethyl-rosuvastatin [extracellular]
   Genes: ABCG2
   Note: https://link.springer.com/chapter/10.1007/978-1-4419-0840-7_2

351. oxidation of nifepine to nitropyridine metabolite in hepatocytes
   NADP+ + nifedipine => H+ + NADPH + Nitropyridine metabolite of nifedipine  (cytosol)
   Evidence: PMID 3203042, 12814972, 3609112

352. exit of nitropyridine metabolite of nifedipine into portal vein
   Nitropyridine metabolite of nifedipine [cytosol] <=> Nitropyridine metabolite of nifedipine [extracellular]
   Evidence: PMID 3203042

353. NFDNPYitr
   Nitropyridine metabolite of nifedipine [cytosol] <=> Nitropyridine metabolite of nifedipine [endoplasmic reticulum]

354. demethylation of nitropyridine metabolite of nifedipine in hepatocytes
   SAH + Nitropyridine metabolite of nifedipine => SAM + acid metabolite of nifedipine  (endoplasmic reticulum)
   Evidence: PMID 3203042, 12814972, 3609112

355. oxidation of acid metabolite of nifedipine in hepatocytes, EC 1.14.13.-, 1.14.14.1
   H+ + NADPH + O2 + acid metabolite of nifedipine => H2O + NADP+ + hydroxy metabolite of nifedipine  (endoplasmic reticulum)
   Genes: CYP3A5 or CYP3A4
   Evidence: PMID 3203042, 12814972, 3609112

356. NFDOHitr
   hydroxy metabolite of nifedipine [endoplasmic reticulum] <=> hydroxy metabolite of nifedipine [cytosol]

357. lactonization of hydroxy metabolite of nifedipine in hepatocytes
   H+ + hydroxy metabolite of nifedipine <=> H2O + lactone form of nifedipine  (cytosol)
   Evidence: PMID 3203042, 12814972, 3609112

358. exit of lactone form of nifedipine into portal vein
   lactone form of nifedipine [cytosol] <=> lactone form of nifedipine [extracellular]
   Evidence: PMID 3203042

359. exit of hydroxy metabolite of nifedipine into portal vein
   hydroxy metabolite of nifedipine [cytosol] <=> hydroxy metabolite of nifedipine [extracellular]
   Evidence: PMID 3203042

360. NFDACitr
   acid metabolite of nifedipine [endoplasmic reticulum] <=> acid metabolite of nifedipine [cytosol]

361. exit of acid metabolite of nifedipine into portal vein
   acid metabolite of nifedipine [cytosol] <=> acid metabolite of nifedipine [extracellular]
   Evidence: PMID 3203042

362. efflux of pitavastatin-M3 into bile
   ATP [cytosol] + H2O [cytosol] + pitavastatin-M3 [cytosol] => ADP [cytosol] + H+ [cytosol] + Pi [cytosol] + pitavastatin-M3 [extracellular]
   Genes: ABCG2
   Note: https://link.springer.com/chapter/10.1007/978-1-4419-0840-7_2

363. efflux of rosuvastatin-5S-lactone into bile
   ATP [cytosol] + H2O [cytosol] + rosuvastatin-5S-lactone [cytosol] => ADP [cytosol] + H+ [cytosol] + Pi [cytosol] + rosuvastatin-5S-lactone [extracellular]
   Genes: ABCG2
   Note: https://link.springer.com/chapter/10.1007/978-1-4419-0840-7_2

364. conversion of lactone to open acid form of rosuvastatin, EC 3.1.1.81
   2 H2O + rosuvastatin-5S-lactone => 2 H+ + rosuvastatin  (cytosol)
   Genes: PON3
   Evidence: PMID 14693307, 11256847, 22108655, 11950779, 15801541

365. efflux of thiomethyl-sulphoxide-acetaminophen-glucuronide into hepatic vein
   ATP [cytosol] + H2O [cytosol] + thiomethyl-sulphoxide-acetaminophen-glucuronide [cytosol] => ADP [cytosol] + H+ [cytosol] + Pi [cytosol] + thiomethyl-sulphoxide-acetaminophen-glucuronide [extracellular]
   Evidence: PMID 1026559, 11215692

366. 3OHACMPitr
   3-hydroxy-acetaminophen [cytosol] <=> 3-hydroxy-acetaminophen [endoplasmic reticulum]

367. AM1ACCSitr
   AM1Ac (cyclosporine) [cytosol] <=> AM1Ac (cyclosporine) [endoplasmic reticulum]

368. AM1CGLCitr
   AM1c-glucuronide (cyclosporine) [cytosol] <=> AM1c-glucuronide (cyclosporine) [endoplasmic reticulum]

369. EPOXTACitr
   31-O-Desmethyl,19-Hydroxy,37, 39-Epoxy-tacrolimus [cytosol] <=> 31-O-Desmethyl,19-Hydroxy,37, 39-Epoxy-tacrolimus [endoplasmic reticulum]

370. FVSTETitr
   des-isopropyl-dihydro-fluvastatin-tetranor [cytosol] <=> des-isopropyl-dihydro-fluvastatin-tetranor [endoplasmic reticulum]

371. glucuronidation of des-isopropyl-dihydro-fluvastatin-tetranor
   UDP-glucuronate + des-isopropyl-dihydro-fluvastatin-tetranor => H+ + UDP + des-isopropyl-dihydro-fluvastatin-tetranor-glucuronide  (endoplasmic reticulum)
   Evidence: PMID 8104114

372. FVSTETGLUitr
   des-isopropyl-dihydro-fluvastatin-tetranor-glucuronide [cytosol] <=> des-isopropyl-dihydro-fluvastatin-tetranor-glucuronide [endoplasmic reticulum]

373. GTACMPitr
   glucuronide-thiomethyl-acetaminophen conjugate [cytosol] <=> glucuronide-thiomethyl-acetaminophen conjugate [endoplasmic reticulum]

374. TSACMGLUCitr
   thiomethyl-sulphoxide-acetaminophen-glucuronide [cytosol] <=> thiomethyl-sulphoxide-acetaminophen-glucuronide [endoplasmic reticulum]

375. H2O2itr
   H2O2 [endoplasmic reticulum] <=> H2O2 [cytosol]

376. UDPRIBc
   H2O + NAD+ + UDP-glucuronate => CO2 + NADH + udp-ribose  (cytosol)

377. PAPSitr
   PAPS [endoplasmic reticulum] <=> PAPS [cytosol]

378. sulphation of acetaminophen in hepatocytes, EC 2.8.2.1
   PAPS + acetaminophen/paracetamol => H+ + PAP + sulphate-conjugate-acetaminophen  (cytosol)
   Genes: SULT1A1
   Evidence: PMID 2088871, 11535246, 9194521, 11215692

379. efflux of acetaminophen-sulphate into hepatic vein
   ATP [cytosol] + H2O [cytosol] + sulphate-conjugate-acetaminophen [cytosol] => ADP [cytosol] + H+ [cytosol] + Pi [cytosol] + sulphate-conjugate-acetaminophen [extracellular]
   Genes: ABCC3 or ABCC4
   Evidence: PMID 17640958

380. conjugation of cyclosporine with sulphate for excretion in hepatocytes
   PAPS + cyclosporine => H+ + PAP + cyclosporine-sulphate  (cytosol)
   Evidence: PMID 8361996

381. efflux of cyclosporine-sulphate into bile
   ATP [cytosol] + H2O [cytosol] + cyclosporine-sulphate [cytosol] => ADP [cytosol] + H+ [cytosol] + Pi [cytosol] + cyclosporine-sulphate [extracellular]
   Evidence: PMID 8361996, 8595701, 3276417, 1788988
   Note: https://link.springer.com/chapter/10.1007/978-1-4419-0840-7_2

382. efflux of cyclosporine-sulphate into hepatic vein
   cyclosporine-sulphate [cytosol] <=> cyclosporine-sulphate [extracellular]
   Evidence: PMID 8361996, 8595701, 3276417, 1788988
   Note: https://link.springer.com/chapter/10.1007/978-1-4419-0840-7_2

383. sulphation of thiomethyl-acetaminophen conjugate in hepatocytes
   PAPS + thiomethyl-conjugate-acetaminophen => H+ + PAP + sulphate-conjugate of thiomethyl-acetaminophen  (cytosol)
   Evidence: PMID 1026559

384. efflux of sulphate-thiomethyl-acetaminophen conjugate into hepatic vein
   ATP [cytosol] + H2O [cytosol] + sulphate-conjugate of thiomethyl-acetaminophen [cytosol] => ADP [cytosol] + H+ [cytosol] + Pi [cytosol] + sulphate-conjugate of thiomethyl-acetaminophen [extracellular]
   Evidence: PMID 1026559, 11215692

385. sulphation of thiomethyl-sulphoxide-conjugate of acetaminophen in hepatocytes
   PAPS + thiomethyl-sulphoxide-conjugate-acetaminophen => H+ + PAP + thiomethyl-sulphoxide-acetaminophen-sulphate  (cytosol)
   Evidence: PMID 1026559

386. efflux of thiomethyl-sulphoxide-acetaminophen-sulphate into hepatic vein
   ATP [cytosol] + H2O [cytosol] + thiomethyl-sulphoxide-acetaminophen-sulphate [cytosol] => ADP [cytosol] + H+ [cytosol] + Pi [cytosol] + thiomethyl-sulphoxide-acetaminophen-sulphate [extracellular]
   Evidence: PMID 1026559, 11215692

387. oxidation of tacrolimus in hepatocytes, EC 1.14.13.-, 1.14.14.1
   H+ + NADPH + O2 + Tacrolimus => H2O + NADP+ + 12-HT or M-VI, 12-hydroxy tacrolimus  (endoplasmic reticulum)
   Genes: CYP3A5 or CYP3A4
   Evidence: PMID 16501005, 12190331, 7536652, 1382896, 17965516

388. 12HTACRitr
   12-HT or M-VI, 12-hydroxy tacrolimus [endoplasmic reticulum] <=> 12-HT or M-VI, 12-hydroxy tacrolimus [cytosol]

389. efflux of 12-hydroxy tacrolimus into intestinal lumen by ABC transporter
   ATP [cytosol] + H2O [cytosol] + 12-HT or M-VI, 12-hydroxy tacrolimus [cytosol] => ADP [cytosol] + H+ [cytosol] + Pi [cytosol] + 12-HT or M-VI, 12-hydroxy tacrolimus [extracellular]
   Evidence: PMID 12190331

390. exit of 12-hydroxy tacrolimus into portal blood
   12-HT or M-VI, 12-hydroxy tacrolimus [cytosol] <=> 12-HT or M-VI, 12-hydroxy tacrolimus [extracellular]
   Evidence: PMID 12676880, 8732283, 12676880

391. demethylation of 13-O-desmethyl-tacrolimus to 13,31-O-Didesmethyl-tacrolimus in hepatocytes
   H+ + SAH + 13-O-desmethyl tacrolimus, 13-DMT or M-I => SAM + 13,31-O-Didesmethyl-tacrolimus  (endoplasmic reticulum)
   Evidence: PMID 12190331, 7536652, 17965516

392. 13HTACRitr
   13,31-O-Didesmethyl-tacrolimus [endoplasmic reticulum] <=> 13,31-O-Didesmethyl-tacrolimus [cytosol]

393. efflux of 13,31-O-Didesmethyl-tacrolimus into bile
   ATP [cytosol] + H2O [cytosol] + 13,31-O-Didesmethyl-tacrolimus [cytosol] => ADP [cytosol] + H+ [cytosol] + Pi [cytosol] + 13,31-O-Didesmethyl-tacrolimus [extracellular]
   Evidence: PMID 10348790, 17965516, 12190331, 7534100

394. exit of 13,31-O-Didesmethyl-tacrolimus into hepatic vein
   13,31-O-Didesmethyl-tacrolimus [cytosol] => 13,31-O-Didesmethyl-tacrolimus [extracellular]
   Evidence: PMID 10348790, 17965516, 12190331, 7534100

395. demethylation of 31-O-desmethyl-tacrolimus to 13,31-O-Didesmethyl-tacrolimus in hepatocytes
   H+ + SAH + 31-DMT or M-II, 31-O-desmethyl tacrolimus => SAM + 13,31-O-Didesmethyl-tacrolimus  (endoplasmic reticulum)
   Evidence: PMID 12190331, 7536652, 17965516

396. demthylation of tacrolimus to 13-O-desmethyl tacrolimus in hepatocytes
   H+ + SAH + Tacrolimus => SAM + 13-O-desmethyl tacrolimus, 13-DMT or M-I  (endoplasmic reticulum)
   Evidence: PMID 16501005, 12190331, 7536652, 1382896

397. demthylation of 13-O-desmethyl tacrolimus to 13,15-O-didesmethyl tacrolimus in hepatocytes
   H+ + SAH + 13-O-desmethyl tacrolimus, 13-DMT or M-I => SAM + 13,15-O-didesmethyl tacrolimus  (endoplasmic reticulum)
   Evidence: PMID 16501005, 12190331, 7536652, 1382896

398. 1513TACRitr
   13,15-O-didesmethyl tacrolimus [endoplasmic reticulum] <=> 13,15-O-didesmethyl tacrolimus [cytosol]

399. efflux of 13,15-O-didesmethyl tacrolimus into intestinal lumen by ABC transporter
   ATP [cytosol] + H2O [cytosol] + 13,15-O-didesmethyl tacrolimus [cytosol] => ADP [cytosol] + H+ [cytosol] + Pi [cytosol] + 13,15-O-didesmethyl tacrolimus [extracellular]
   Evidence: PMID 12190331

400. exit of 13,15-O-didesmethyl tacrolimus into portal blood
   13,15-O-didesmethyl tacrolimus [cytosol] <=> 13,15-O-didesmethyl tacrolimus [extracellular]
   Evidence: PMID 12676880, 8732283, 12676880

401. 13DMTitr
   13-O-desmethyl tacrolimus, 13-DMT or M-I [endoplasmic reticulum] <=> 13-O-desmethyl tacrolimus, 13-DMT or M-I [cytosol]

402. efflux of 13-O-desmethyl tacrolimus into intestinal lumen by ABC transporter
   ATP [cytosol] + H2O [cytosol] + 13-O-desmethyl tacrolimus, 13-DMT or M-I [cytosol] => ADP [cytosol] + H+ [cytosol] + Pi [cytosol] + 13-O-desmethyl tacrolimus, 13-DMT or M-I [extracellular]
   Evidence: PMID 12190331

403. exit of 13-O-desmethyl tacrolimus into portal blood
   13-O-desmethyl tacrolimus, 13-DMT or M-I [cytosol] <=> 13-O-desmethyl tacrolimus, 13-DMT or M-I [extracellular]
   Evidence: PMID 12676880, 8732283, 12676880

404. oxidation of 4-OH-midazolam to 1,4-Dihydroxy-midazolam in hepatocytes, EC 1.14.13.-, 1.14.14.1
   H+ + NADPH + O2 + 4-OH-midazolam => H2O + NADP+ + 1,4-Dihydroxy-midazolam  (endoplasmic reticulum)
   Genes: CYP3A5 or CYP3A4
   Evidence: PMID 8689807, 3196361, 8185679, 18256203, 17635335

405. 14HMDZitr
   1,4-Dihydroxy-midazolam [endoplasmic reticulum] <=> 1,4-Dihydroxy-midazolam [cytosol]

406. efflux of 1,4-Dihydroxy-midazolam into hepatic vein
   1,4-Dihydroxy-midazolam [cytosol] <=> 1,4-Dihydroxy-midazolam [extracellular]
   Evidence: PMID 18256203, 7199324

407. oxidation of 1-OH-midazolam to 1,4-Dihydroxy-midazolam in hepatocytes, EC 1.14.13.-, 1.14.14.1
   H+ + NADPH + O2 + 1'-OH-midazolam => H2O + NADP+ + 1,4-Dihydroxy-midazolam  (endoplasmic reticulum)
   Genes: CYP3A5 or CYP3A4
   Evidence: PMID 8689807, 3196361, 8185679, 18256203, 17635335

408. demthylation of 15-O-desmethyl tacrolimus to 13,15-O-didesmethyl tacrolimus in hepatocytes
   H+ + SAH + 15-DMT or M-III, 15-O-desmethyl tacrolimus => SAM + 13,15-O-didesmethyl tacrolimus  (endoplasmic reticulum)
   Evidence: PMID 12190331, 7536652, 17965516

409. demethylation of 15-O-desmethyl tacrolimus to 15, 31-O-Didesmethyl-tacrolimus in hepatocytes
   H+ + SAH + 15-DMT or M-III, 15-O-desmethyl tacrolimus => SAM + 15,31-O-Didesmethyl-tacrolimus  (endoplasmic reticulum)
   Evidence: PMID 12190331, 7536652, 17965516

410. 1531TACRitr
   15,31-O-Didesmethyl-tacrolimus [endoplasmic reticulum] <=> 15,31-O-Didesmethyl-tacrolimus [cytosol]

411. efflux of 15, 31-O-Didesmethyl-tacrolimus into bile
   ATP [cytosol] + H2O [cytosol] + 15,31-O-Didesmethyl-tacrolimus [cytosol] => ADP [cytosol] + H+ [cytosol] + Pi [cytosol] + 15,31-O-Didesmethyl-tacrolimus [extracellular]
   Evidence: PMID 10348790, 17965516, 12190331, 7534100

412. exit of 15, 31-O-Didesmethyl-tacrolimus into hepatic vein
   15,31-O-Didesmethyl-tacrolimus [cytosol] => 15,31-O-Didesmethyl-tacrolimus [extracellular]
   Evidence: PMID 10348790, 17965516, 12190331, 7534100

413. demethylation of 31-O-desmethyl tacrolimus to 15, 31-O-Didesmethyl-tacrolimus in hepatocytes
   H+ + SAH + 31-DMT or M-II, 31-O-desmethyl tacrolimus => SAM + 15,31-O-Didesmethyl-tacrolimus  (endoplasmic reticulum)
   Evidence: PMID 12190331, 7536652, 17965516

414. demethylation of tacrolimus to 15-O-desmethyl tacrolimus in hepatocytes
   H+ + SAH + Tacrolimus => SAM + 15-DMT or M-III, 15-O-desmethyl tacrolimus  (endoplasmic reticulum)
   Evidence: PMID 16501005, 12190331, 7536652, 1382896

415. 15DMTitr
   15-DMT or M-III, 15-O-desmethyl tacrolimus [endoplasmic reticulum] <=> 15-DMT or M-III, 15-O-desmethyl tacrolimus [cytosol]

416. efflux of 15-O-desmethyl tacrolimus into intestinal lumen by ABC transporter
   ATP [cytosol] + H2O [cytosol] + 15-DMT or M-III, 15-O-desmethyl tacrolimus [cytosol] => ADP [cytosol] + H+ [cytosol] + Pi [cytosol] + 15-DMT or M-III, 15-O-desmethyl tacrolimus [extracellular]
   Evidence: PMID 12190331

417. exit of 15-O-desmethyl tacrolimus into portal blood
   15-DMT or M-III, 15-O-desmethyl tacrolimus [cytosol] <=> 15-DMT or M-III, 15-O-desmethyl tacrolimus [extracellular]
   Evidence: PMID 12676880, 8732283, 12676880

418. glucuronidation of 1-OH-midazolam in enterocytes
   UDP-glucuronate + 1'-OH-midazolam => H+ + UDP + 1'-OH-midazolam-glucuronide  (endoplasmic reticulum)
   Genes: UGT2B4 or UGT2B7 or UGT1A4
   Evidence: PMID 17998299

419. oxidation of midazolam to 1-OH-midazolam in hepatocytes, EC 1.14.13.-, 1.14.14.1
   H+ + NADPH + O2 + Midazolam => H2O + NADP+ + 1'-OH-midazolam  (endoplasmic reticulum)
   Genes: CYP3A5 or CYP3A4
   Evidence: PMID 8689807, 3196361, 8185679, 18256203, 17635335

420. 1OHMDZitr
   1'-OH-midazolam [endoplasmic reticulum] <=> 1'-OH-midazolam [cytosol]

421. efflux of 1-OH-midazolam into portal blood
   1'-OH-midazolam [cytosol] <=> 1'-OH-midazolam [extracellular]
   Evidence: PMID 17498391

422. demethylation of tacrolimus to 31-O-desmethyl tacrolimus in hepatocytes
   H+ + SAH + Tacrolimus => SAM + 31-DMT or M-II, 31-O-desmethyl tacrolimus  (endoplasmic reticulum)
   Evidence: PMID 16501005, 12190331, 7536652, 1382896

423. 31DMTitr
   31-DMT or M-II, 31-O-desmethyl tacrolimus [endoplasmic reticulum] <=> 31-DMT or M-II, 31-O-desmethyl tacrolimus [cytosol]

424. efflux of 31-O-desmethyl tacrolimus into intestinal lumen by ABC transporter
   ATP [cytosol] + H2O [cytosol] + 31-DMT or M-II, 31-O-desmethyl tacrolimus [cytosol] => ADP [cytosol] + H+ [cytosol] + Pi [cytosol] + 31-DMT or M-II, 31-O-desmethyl tacrolimus [extracellular]
   Evidence: PMID 12190331

425. exit of 31-O-desmethyl tacrolimus into portal blood
   31-DMT or M-II, 31-O-desmethyl tacrolimus [cytosol] <=> 31-DMT or M-II, 31-O-desmethyl tacrolimus [extracellular]
   Evidence: PMID 12676880, 8732283, 12676880

426. conversion of 3-hydroxy-lovastatin lactone to acid form, EC 3.1.1.2
   H2O + 3''-hydroxy-lovastatin lactone form => H+ + 3''-hydroxy-lovastatin acid form  (cytosol)
   Genes: PON3
   Evidence: PMID 1929403